AGORA2 Streptococcus pneumoniae GA44378: Methionine and cysteine metabolism
Organism: Streptococcus pneumoniae GA44378
20 reactions and 22 genes.

reaction | equation | compartment | EC | gene rule | PMID
Methyltransferase | 5 Methyltetrahydropteroyltri L glutamate + S-Adenosyl-L-homocysteine + H+ ⇌ S-Adenosyl-L-methionine + Tetrahydropteroyltri L glutamate | cytosol | 2.1.1.- | SPAR82_RS05860 | -
S-adenosylhomocysteine nucleosidase reversible | S-Adenosyl-L-homocysteine + H2O ⇌ Adenine + S-Ribosyl-L-homocysteine | cytosol | 3.2.2.9 | SPAR82_RS07775 and SPAR82_RS07775 | -
S-ribosylhomocysteine cleavage enzyme | S-Ribosyl-L-homocysteine → 4,5-dihydroxy-2,3-pentanedione + L-homocysteine | cytosol | 4.4.1.21 | SPAR82_RS04850 | -
O-Acetyl-L-homoserine acetate-lyase | O-Acetyl-L-homoserine + Reduced thioredoxin + thiosulfate(2-) ⇌ Acetate + H+ + L-homocysteine + Sulfite + Oxidized thioredoxin | cytosol | 2.5.1.49 | SPAR82_RS08735 or SPAR82_RS15275 | -
cysteine synthase (Thiosulfate) | O-Acetyl-L-serine + Reduced thioredoxin + thiosulfate(2-) ⇌ Acetate + L-cysteine + H+ + Sulfite + Oxidized thioredoxin | cytosol | 2.5.1.47 | SPAR82_RS14280 | -
Cysteine Desulfhydrase | L-cysteine + H2O → Hydrogen sulfide + Ammonium + Pyruvate | cytosol | 4.4.1.1 | SPAR82_RS06235 | -
O-acetylhomoserine (thiol)-lyase | O-Acetyl-L-homoserine + Hydrogen sulfide → Acetate + H+ + L-homocysteine | cytosol | 2.5.1.49 | 760823.3.1124.peg or 760823.3.1125.peg | -
Cystathionine Beta-Synthase | L-homocysteine + L-serine → L-cystathionine + H2O | cytosol | 4.2.1.22 | 760823.3.2228_5.peg | -
cystathionine b-lyase | L-cystathionine + H2O → L-homocysteine + Ammonium + Pyruvate | cytosol | 4.4.1.8 | 760823.3.618_18.peg | -
5 methyltetrahydropteroyltriglutamate homocysteine S methyltransferase | 5 Methyltetrahydropteroyltri L glutamate + L-homocysteine → L-methionine + Tetrahydropteroyltri L glutamate | cytosol | 2.1.1.14 | 760823.3.534_18.peg | -
Methionine Adenosyltransferase | ATP + H2O + L-methionine → S-Adenosyl-L-methionine + phosphate + Diphosphate | cytosol | 2.5.1.6 | SPAR82_RS06615 | -
L-methionine-S-oxide reductase, reversible | L-Methionine Sulfoxide + Reduced thioredoxin ⇌ H2O + L-methionine + Oxidized thioredoxin | cytosol | 1.8.4.13, 1.8.4.14 | SPAR82_RS06170 or SPAR82_RS09775 | -
O-succinylhomoserine lyase reversible | L-cysteine + O-Succinyl-L-homoserine ⇌ L-cystathionine + H+ + Succinate | cytosol | 4.2.99.9 | SPAR82_RS10555 | -
cysteine synthase | O-Acetyl-L-serine + Hydrogen sulfide → Acetate + L-cysteine + H+ | cytosol | 2.5.1.47 | 760823.3.2228_5.peg | -
O-Acetyl-L-homoserine succinate-lyase (adding cysteine) | O-Acetyl-L-homoserine + L-cysteine → Acetate + L-cystathionine + H+ | cytosol | 2.5.1.48 | 760823.3.1516.peg | -
O-succinylhomoserine lyase (H2S), irreversible | Hydrogen sulfide + O-Succinyl-L-homoserine → H+ + L-homocysteine + Succinate | cytosol | 4.2.99.9 | SPAR82_RS15275 or SPAR82_RS08735 | -
homoserine O-succinyltransferase | L-homoserine + Succinyl-CoA → CoA + O-Succinyl-L-homoserine | cytosol | 2.3.1.46 | 760823.3.1568.peg | -
O-succinylhomoserine lyase (elimination) | H2O + O-Succinyl-L-homoserine → 2-Oxobutanoate + H+ + Ammonium + Succinate | cytosol | - | SPAR82_RS10555 | -
Serine acetyltransferase (EC 2.3.1.30) | Acetyl-CoA + L-serine → O-Acetyl-L-serine + CoA | cytosol | 2.3.1.30 | 760823.3.2102_3.peg or 760823.3.537_1.peg | -
L-Serine Ammonia-Lyase Ec:4.3.1.17 | L-serine → Ammonium + Pyruvate | cytosol | 4.3.1.17 | SPAR82_RS03870 and SPAR82_RS03865 | -